EMBL GEMs Propionibacterium freudenreichii subsp freudenreichii DSM 20271: Vitamins and Cofactor Biosynthesis
Organism: Propionibacterium freudenreichii subsp freudenreichii DSM 20271
3 reactions and 3 genes.
The model file names no subsystems; reactions are grouped by the subsystem or pathway that their identifiers have in BiGG, VMH, KEGG or MetaCyc, so a group may be only a fragment of its pathway.

reaction | equation | compartment | EC | gene rule | PMID
ACPS: Acyl Carrier Protein Synthase | Coenzyme A + H2O → 2 H+ + Pantetheine 4'-phosphate + Adenosine 3',5'-bisphosphate | cytosol | 3.6.1.- | WP_052809175.1 | -
MECDPDH4: 2C-methyl-D-erythritol 2,4 cyclodiphosphate dehydratase | 2-C-methyl-D-erythritol 2,4-cyclodiphosphate + H+ + Ferredoxin (reduced form 4:2) → 1-hydroxy-2-methyl-2-(E)-butenyl 4-diphosphate + H2O + Ferredoxin (oxidized form 4:2) | cytosol | - | WP_044636224.1 | -
PPNCL: Phosphopantothenate-cysteine ligase | D-4'-Phosphopantothenate + CTP + L-Cysteine → N-((R)-4-Phosphopantothenoyl)-L-cysteine + CDP + H+ + Phosphate | cytosol | 6.3.2.5 | WP_080516175.1 | -